One subsystem of Path2Models BMID000000140822, a genome-scale metabolic model of Pantoea ananatis LMG 5342: 25 reactions and 35 genes.
The model assigns no subsystems; reactions are grouped by the KEGG pathway of their KEGG reaction, so a group may be only a fragment of its pathway. Arrows are two-way because the pipeline did not curate directions.

1. oxalosuccinate carboxy-lyase (2-oxoglutarate-forming), EC 1.1.1.41, 1.1.1.42, 4.1.1.-
   H(+) + oxalatosuccinate(3-) <=> CO(2) + 2-oxoglutarate  (intracellular)
   Genes: PANA5342_2705 or MetaCyc_GJWO_2746_MONOMER

2. R00621, EC 1.2.4.2
   2 H(+) + 2-oxoglutarate + Thiamine diphosphate <=> CO(2) + 3-Carboxy-1-hydroxypropyl-ThPP  (intracellular)
   Genes: PANA5342_3114 or PANA5342_3113 or PANA5342_3565

3. R03316, EC 1.2.4.2
   [Dihydrolipoyllysine-residue succinyltransferase] S-succinyldihydrolipoyllysine + Thiamine diphosphate <=> 3-Carboxy-1-hydroxypropyl-ThPP + Enzyme N6-(lipoyl)lysine  (intracellular)
   Genes: PANA5342_3114 or PANA5342_3113 or PANA5342_3565

4. R03270, EC 1.2.4.1
   H(+) + [Dihydrolipoyllysine-residue acetyltransferase] S-acetyldihydrolipoyllysine + Thiamine diphosphate <=> 2-Hydroxyethyl-ThPP + Enzyme N6-(lipoyl)lysine  (intracellular)
   Genes: PANA5342_3567 or PANA5342_3565 or PANA5342_3566

5. pyruvate:thiamin diphosphate acetaldehydetransferase (decarboxylating), EC 1.2.4.1, 2.2.1.6, 4.1.1.1
   H(+) + H(+) + pyruvate + Thiamine diphosphate <=> CO(2) + 2-Hydroxyethyl-ThPP  (intracellular)
   Genes: PANA5342_3567 or PANA5342_0209 or PANA5342_0210 or PANA5342_3602 or PANA5342_3603 or PANA5342_p10071 or PANA5342_3565 or PANA5342_3566 or MetaCyc_GJWO_3626_MONOMER

6. ATP:oxaloacetate carboxy-lyase (transphosphorylating;phosphoenolpyruvate-forming), EC 4.1.1.49
   CO(2) + ADP + phosphoenolpyruvate <=> ATP + oxaloacetate  (intracellular)
   Genes: PANA5342_0365 or PANA5342_0192 or MetaCyc_GJWO_196_MONOMER or MetaCyc_GJWO_376_MONOMER

7. acetyl-CoA:oxaloacetate C-acetyltransferase (thioester-hydrolysing), EC 2.3.3.1, 2.3.3.3, 4.1.3.7
   H2O + acetyl-CoA(4-) + oxaloacetate <=> H(+) + CoA + citrate  (intracellular)
   Genes: PANA5342_3119 or MetaCyc_GJWO_3167_MONOMER

8. citrate hydro-lyase (cis-aconitate-forming), EC 4.2.1.3, 4.2.1.4
   H2O + cis-aconitate(3-) <=> citrate  (intracellular)
   Genes: PANA5342_2120 or PANA5342_3562 or MetaCyc_GJWO_2162_MONOMER or MetaCyc_GJWO_3622_MONOMER

9. acetyl-CoA:oxaloacetate C-acetyltransferase [(pro-S)-carboxymethyl-forming, ADP-phosphorylating], EC 2.3.3.8, 4.1.3.6
   CoA + citrate + ATP <=> acetyl-CoA(4-) + oxaloacetate + ADP + phosphate  (intracellular)
   Genes: PANA5342_3119

10. acetyl-CoA:enzyme N6-(dihydrolipoyl)lysine S-acetyltransferase, EC 2.3.1.12
   dihydrolipoylprotein + acetyl-CoA(4-) <=> CoA + [Dihydrolipoyllysine-residue acetyltransferase] S-acetyldihydrolipoyllysine  (intracellular)
   Genes: PANA5342_3566 or PANA5342_3565 or PANA5342_3567

11. pyruvate:ferredoxin 2-oxidoreductase (CoA-acetylating), EC 1.2.7.-, 1.2.7.1
   H(+) + CO(2) + reduced ferredoxin + acetyl-CoA(4-) <=> CoA + oxidized ferredoxin + pyruvate  (intracellular)
   Genes: PANA5342_2932 or PANA5342_3565 or PANA5342_3566 or PANA5342_3567

12. 2-oxoglutarate:ferredoxin oxidoreductase (decarboxylating), EC 1.2.7.3
   2 H(+) + CO(2) + 2 reduced ferredoxin + succinyl-CoA(5-) <=> CoA + 2 oxidized ferredoxin + 2-oxoglutarate  (intracellular)
   Genes: PANA5342_3113 or PANA5342_3114 or PANA5342_3565

13. Isocitrate:NAD+ oxidoreductase (decarboxylating), EC 1.1.1.286, 1.1.1.41
   NAD(+) + isocitrate(3-) <=> NADH(2-) + CO(2) + 2-oxoglutarate  (intracellular)
   Genes: PANA5342_2705

14. GTP:oxaloacetate carboxy-lyase (adding GTP;phosphoenolpyruvate-forming), EC 4.1.1.32
   H(+) + oxaloacetate + GTP <=> CO(2) + GDP(2-) + phosphoenolpyruvate  (intracellular)
   Genes: PANA5342_0192 or PANA5342_0365 or MetaCyc_GJWO_196_MONOMER or MetaCyc_GJWO_376_MONOMER

15. ITP:oxaloacetate carboxy-lyase (adding ITP; phosphoenolpyruvate-forming), EC 4.1.1.32, 4.1.1.49
   H(+) + CO(2) + phosphoenolpyruvate + IDP <=> ITP(3-) + oxaloacetate  (intracellular)
   Genes: PANA5342_0192 or PANA5342_0365

16. Succinate:CoA ligase (IDP-forming), EC 6.2.1.4
   H(+) + phosphate + IDP + succinyl-CoA(5-) <=> CoA + succinate(2-) + ITP(3-)  (intracellular)
   Genes: PANA5342_3111 or PANA5342_3112

17. Succinate:CoA ligase (ADP-forming), EC 6.2.1.4, 6.2.1.5
   ADP + phosphate + succinyl-CoA(5-) <=> CoA + succinate(2-) + ATP  (intracellular)
   Genes: PANA5342_3111 or PANA5342_3112

18. Succinate:CoA ligase (GDP-forming), EC 6.2.1.4
   H(+) + CoA + succinate(2-) + GTP <=> GDP(2-) + phosphate + succinyl-CoA(5-)  (intracellular)
   Genes: PANA5342_3111 or PANA5342_3112

19. succinyl-CoA:enzyme N6-(dihydrolipoyl)lysine S-succinyltransferase, EC 2.3.1.61
   dihydrolipoylprotein + succinyl-CoA(5-) <=> CoA + [Dihydrolipoyllysine-residue succinyltransferase] S-succinyldihydrolipoyllysine  (intracellular)
   Genes: PANA5342_3113 or PANA5342_3114 or PANA5342_3565

20. Succinate:ubiquinone oxidoreductase, EC 1.3.5.1
   succinate(2-) + Ubiquinone <=> Ubiquinol + fumarate(2-)  (intracellular)
   Genes: PANA5342_3115 or PANA5342_3116 or PANA5342_3117 or PANA5342_3118 or PANA5342_p10276

21. (S)-malate hydro-lyase (fumarate-forming), EC 4.2.1.2
   H2O + fumarate(2-) <=> (S)-malate  (intracellular)
   Genes: PANA5342_2368 or PANA5342_p10278 or MetaCyc_GJWO_2410_MONOMER

22. (S)-malate:NAD+ oxidoreductase, EC 1.1.1.299, 1.1.1.37, 1.1.1.38
   H(+) + NADH(2-) + oxaloacetate <=> NAD(+) + (S)-malate  (intracellular)
   Genes: PANA5342_0497

23. enzyme N6-(dihydrolipoyl)lysine:NAD+ oxidoreductase, EC 1.8.1.4
   H(+) + NADH(2-) + Enzyme N6-(lipoyl)lysine <=> dihydrolipoylprotein + NAD(+)  (intracellular)
   Genes: PANA5342_3565 or PANA5342_3113 or PANA5342_3114 or PANA5342_3566 or PANA5342_3567

24. Isocitrate:NADP+ oxidoreductase, EC 1.1.1.42
   H(+) + oxalatosuccinate(3-) + NADPH <=> NADP(+) + isocitrate(3-)  (intracellular)
   Genes: PANA5342_2705

25. isocitrate hydro-lyase (cis-aconitate-forming), EC 4.2.1.3
   H2O + cis-aconitate(3-) <=> isocitrate(3-)  (intracellular)
   Genes: PANA5342_2120 or PANA5342_3562

Genes: PANA5342_3567, PANA5342_0209, PANA5342_0210, PANA5342_3602, PANA5342_3603, PANA5342_p10071, PANA5342_3565, PANA5342_3566, MetaCyc_GJWO_3626_MONOMER, PANA5342_3113, PANA5342_3114, PANA5342_0365, PANA5342_0192, MetaCyc_GJWO_196_MONOMER, MetaCyc_GJWO_376_MONOMER, PANA5342_3111, PANA5342_3112, PANA5342_2705, MetaCyc_GJWO_2746_MONOMER, PANA5342_2368, PANA5342_p10278, MetaCyc_GJWO_2410_MONOMER, PANA5342_2120, PANA5342_3562, MetaCyc_GJWO_2162_MONOMER, MetaCyc_GJWO_3622_MONOMER, PANA5342_3119, MetaCyc_GJWO_3167_MONOMER, PANA5342_0497, PANA5342_2932, PANA5342_3115, PANA5342_3116, PANA5342_3117, PANA5342_3118, PANA5342_p10276

Subsystem: Citrate cycle (TCA cycle)